A KEGG organism pathway
Organism: Variovorax sp. PAMC28562 (Prokaryotes > Bacteria > Betaproteobacteria > Variovorax)
Genes are placed on KEGG's reference pathway by orthology. The organism may not use every step.

Reaction sequence 1:
(1) D-Ribulose 5-phosphate <=> D-Arabinose 5-phosphate. D-Arabinose 5-phosphate <=> D-Ribulose 5-phosphate (R01530, EC 5.3.1.13). Catalysed by arabinose-5-phosphate isomerase: H7F36_05515.
(2) D-Arabinose 5-phosphate => 3-Deoxy-D-manno-octulosonate 8-phosphate. 3-Deoxy-D-manno-octulosonate 8-phosphate + Orthophosphate <=> Phosphoenolpyruvate + D-Arabinose 5-phosphate + H2O (R03254, EC 2.5.1.55). Catalysed by 2-dehydro-3-deoxyphosphooctonate aldolase (KDO 8-P synthase): kdsA (H7F36_14015).
(3) 3-Deoxy-D-manno-octulosonate 8-phosphate => 3-Deoxy-D-manno-octulosonate. 3-Deoxy-D-manno-octulosonate 8-phosphate + H2O <=> 3-Deoxy-D-manno-octulosonate + Orthophosphate (R03350, EC 3.1.3.45). Catalysed by 3-deoxy-D-manno-octulosonate 8-phosphate phosphatase (KDO 8-P phosphatase): H7F36_05510.
(4) 3-Deoxy-D-manno-octulosonate => CMP-3-deoxy-D-manno-octulosonate. CTP + 3-Deoxy-D-manno-octulosonate <=> Diphosphate + CMP-3-deoxy-D-manno-octulosonate (R03351, EC 2.7.7.38). Catalysed by 3-deoxy-manno-octulosonate cytidylyltransferase (CMP-KDO synthetase): kdsB (H7F36_18575).

Reaction sequence 2:
(1) D-Glucose 1-phosphate => dTDP-glucose. dTTP + D-Glucose 1-phosphate <=> Diphosphate + dTDP-glucose (R02328, EC 2.7.7.24). Catalysed by glucose-1-phosphate thymidylyltransferase: rfbA (H7F36_08355).
(2) dTDP-glucose => dTDP-4-oxo-6-deoxy-D-glucose. dTDP-glucose <=> dTDP-4-oxo-6-deoxy-D-glucose + H2O (R06513, EC 4.2.1.46). Catalysed by dTDP-glucose 4,6-dehydratase: rfbB (H7F36_08345).
(3) dTDP-4-oxo-6-deoxy-D-glucose <=> dTDP-4-dehydro-beta-L-rhamnose (R06514, EC 5.1.3.13). Catalysed by dTDP-4-dehydrorhamnose 3,5-epimerase: rfbC (H7F36_08365), rfbC (H7F36_08385).
(4) dTDP-4-dehydro-beta-L-rhamnose => dTDP-L-rhamnose. dTDP-L-rhamnose + NADP+ <=> dTDP-4-dehydro-beta-L-rhamnose + NADPH + H+ (R02777, EC 1.1.1.133). Catalysed by dTDP-4-dehydrorhamnose reductase: rfbD (H7F36_08350).

Reaction sequence 3:
(1) GDP-mannose => GDP-4-dehydro-6-deoxy-D-mannose. GDP-mannose <=> GDP-4-dehydro-6-deoxy-D-mannose + H2O (R00888, EC 4.2.1.47). Catalysed by GDPmannose 4,6-dehydratase: gmd (H7F36_08435), gmd (H7F36_21900).
(2) GDP-4-dehydro-6-deoxy-D-mannose => GDP-L-fucose. GDP-L-fucose + NADP+ <=> GDP-4-dehydro-6-deoxy-D-mannose + NADPH + H+ (R05692, EC 1.1.1.271). Catalysed by GDP-L-fucose synthase: H7F36_08455, H7F36_21895.

Reaction sequence 4 (genes listed for only part of it):
(1) D-Glucose 1-phosphate <=> CDP-glucose. CTP + D-Glucose 1-phosphate <=> Diphosphate + CDP-glucose (R00956, EC 2.7.7.33). Catalysed by glucose-1-phosphate cytidylyltransferase: rfbF (H7F36_08405).
(2) CDP-glucose => CDP-4-dehydro-6-deoxy-D-glucose. CDP-glucose <=> CDP-4-dehydro-6-deoxy-D-glucose + H2O (R02426, EC 4.2.1.45). Catalysed by CDP-glucose 4,6-dehydratase: rfbG (H7F36_08420).
(3) CDP-4-dehydro-6-deoxy-D-glucose => CDP-4-dehydro-3,6-dideoxy-D-glucose. CDP-4-dehydro-3,6-dideoxy-D-glucose + NAD+ + H2O <=> CDP-4-dehydro-6-deoxy-D-glucose + NADH + H+ (R03391, EC 1.17.1.1). Catalysed by CDP-4-dehydro-6-deoxyglucose reductase, E3: H7F36_00370. Alternatively: CDP-4-dehydro-3,6-dideoxy-D-glucose + NADP+ + H2O <=> CDP-4-dehydro-6-deoxy-D-glucose + NADPH + H+ (R03392, EC 1.17.1.1). Catalysed by CDP-4-dehydro-6-deoxyglucose reductase, E3: H7F36_00370.
(4) CDP-4-dehydro-3,6-dideoxy-D-glucose => CDP-abequose. Reaction R08711. No gene is listed for this step.

Reaction sequence 5 (genes listed for only part of it):
(1) Sedoheptulose 7-phosphate <=> D-glycero-alpha-D-manno-Heptose 7-phosphate (R09769, EC 5.3.1.28). Catalysed by D-sedoheptulose 7-phosphate isomerase: H7F36_07320.
(2) D-glycero-alpha-D-manno-Heptose 7-phosphate => D-glycero-alpha-D-manno-Heptose 1,7-bisphosphate. Reaction R09770. No gene is listed for this step.
(3) D-glycero-alpha-D-manno-Heptose 1,7-bisphosphate => D-glycero-alpha-D-manno-Heptose 1-phosphate. D-glycero-alpha-D-manno-Heptose 1,7-bisphosphate + H2O <=> D-glycero-alpha-D-manno-Heptose 1-phosphate + Orthophosphate (R09771, EC 3.1.3.83). Catalysed by D-glycero-D-manno-heptose 1,7-bisphosphate phosphatase: gmhB (H7F36_02370).
(4) D-glycero-alpha-D-manno-Heptose 1-phosphate => GDP-D-glycero-alpha-D-manno-heptose. Reaction R09772. No gene is listed for this step.

Further reactions:
- Sedoheptulose 7-phosphate <=> D-glycero-beta-D-manno-Heptose 7-phosphate (R05645, EC 5.3.1.28). Catalysed by D-sedoheptulose 7-phosphate isomerase: H7F36_07320.
- D-glycero-beta-D-manno-Heptose 1,7-bisphosphate => D-glycero-beta-D-manno-Heptose 1-phosphate. D-glycero-beta-D-manno-Heptose 1,7-bisphosphate + H2O <=> D-glycero-beta-D-manno-Heptose 1-phosphate + Orthophosphate (R05647, EC 3.1.3.82). Catalysed by D-glycero-D-manno-heptose 1,7-bisphosphate phosphatase: gmhB.
- D-Mannose 1-phosphate <=> GDP-mannose. GTP + D-Mannose 1-phosphate <=> Diphosphate + GDP-mannose (R00885, EC 2.7.7.13). Catalysed by mannose-1-phosphate guanylyltransferase / mannose-6-phosphate isomerase: H7F36_08475, H7F36_21890.
- D-Glucose 1-phosphate <=> UDP-glucose. UTP + D-Glucose 1-phosphate <=> Diphosphate + UDP-glucose (R00289, EC 2.7.7.9). Catalysed by UTP--glucose-1-phosphate uridylyltransferase: galU (H7F36_00305).
- N-Acetyl-alpha-D-glucosamine 1-phosphate => UDP-N-acetyl-alpha-D-glucosamine. UTP + N-Acetyl-alpha-D-glucosamine 1-phosphate <=> Diphosphate + UDP-N-acetyl-alpha-D-glucosamine (R00416, EC 2.7.7.23). Catalysed by bifunctional UDP-N-acetylglucosamine pyrophosphorylase / glucosamine-1-phosphate N-acetyltransferase: glmU (H7F36_09425).

This pathway is O-Antigen nucleotide sugar biosynthesis - Variovorax sp. PAMC28562.
KEGG pathway vax00541
Class: Metabolism > Glycan biosynthesis and metabolism

Modules complete in this genome:
- CMP-KDO biosynthesis, ribulose-5P => CMP-KDO (M00063)
- dTDP-L-Rha biosynthesis, Glc-1P => dTDP-L-Rha (M00793)
- GDP-L-Fuc biosynthesis, GDP-Man => GDP-L-Fuc (M01016)
